1208_or_mb1_mdr_rdr_dp_mb2_lib_bz_fix (JorgeAEP/JorgeEspejel_MasterThesis): Lysine degradation
Organism: an organism or community that the file does not name
3 reactions and 2 genes.
The model file names no subsystems; reactions are grouped by the subsystem or pathway that their identifiers have in BiGG, VMH, KEGG or MetaCyc, so a group may be only a fragment of its pathway.

- H2O + (S)-Methylmalonate semialdehyde + Nicotinamide adenine dinucleotide <-> 2 H+ + Methylmalonate + Nicotinamide adenine dinucleotide - reduced in the cytosol. ALDH_1, no gene assigned.
- Glutaryl-CoA mitochondria <-> Crotonoyl-CoA + H+ + CO2 in the cytosol. GCDH, encoded by GJPKOK_00632.
- 2 Oxoadipate + Lipoamide + H+ -> S-Glutaryldihydrolipoamide + CO2 in the cytosol. OGDE1, encoded by GJPKOK_01609.

Genes: GJPKOK_00632, GJPKOK_01609